iJO1366b (jarlemag/Metabolic-network-analysis): Transport, Outer Membrane
Organism: Escherichia coli str. K-12 substr. MG1655
46 reactions and 24 genes.

- 1,4-alpha-D-glucan [extracellular] => 1,4-alpha-D-glucan [periplasm]. 1,4-alpha-D-glucan transport via diffusion (extracellular to periplasm) irreversible (EC 2.4.1.161), encoded by lamB.
- N-Acetylneuraminate [extracellular] <=> N-Acetylneuraminate [periplasm]. N-acetylneuraminate transport via diffusion (extracellular to periplasm), encoded by nanC or ompF or ompC.
- Adenosine [extracellular] <=> Adenosine [periplasm]. adenosine transport via diffusion (extracellular to periplasm), encoded by tsx.
- Adenosylcobalamin [extracellular] + H+ [periplasm] => H+ [cytoplasm] + Adenosylcobalamin [periplasm]. Adenosylcobalimin transport via ton system (extermal), encoded by btuB and (tonB and exbD and exbB).
- aerobactin minus Fe3 [periplasm] + H+ [periplasm] => H+ [cytoplasm] + aerobactin minus Fe3 [extracellular]. aerobactin secretion (to extracellular), no gene assigned.
- Aerobactin [extracellular] + H+ [periplasm] => H+ [cytoplasm] + Aerobactin [periplasm]. aerobactin transport via ton system (extracellular), no gene assigned.
- Cobinamide [extracellular] + H+ [periplasm] => H+ [cytoplasm] + Cobinamide [periplasm]. Cobinamide transport via ton system (extermal), encoded by btuB and (tonB and exbD and exbB).
- Cob(I)alamin [extracellular] + H+ [periplasm] => H+ [cytoplasm] + Cob(I)alamin [periplasm]. Cob(1)alamin transport via ton system (extermal), encoded by btuB and (tonB and exbD and exbB).
- Chloramphenicol [periplasm] + H+ [periplasm] => H+ [cytoplasm] + Chloramphenicol [extracellular]. Chloramphenicol transport via TolC system, encoded by (acrA and acrB and tolC) or (acrA and acrD and tolC).
- coprogen [extracellular] + H+ [periplasm] => H+ [cytoplasm] + coprogen [periplasm]. Coprogen transport via ton system (extracellular), encoded by fhuE and (tonB and exbD and exbB).
- Cu+ [cytoplasm] + H+ [extracellular] => H+ [cytoplasm] + Cu+ [extracellular]. copper transport out via proton antiport, encoded by cusC and cusF and cusB and cusA.
- Deoxyadenosine [extracellular] <=> Deoxyadenosine [periplasm]. deoxyadenosine transport via diffusion (extracellular to periplasm), encoded by tsx.
- Deoxycytidine [extracellular] <=> Deoxycytidine [periplasm]. deoxycytidine transport via diffusion (extracellular to periplasm), encoded by tsx.
- Dodecanoate (n-C12:0) [extracellular] => Dodecanoate (n-C12:0) [periplasm]. Fatty acid (dodecanoate) transport via facilitated irreversible diffusion (extracellular to periplasm), encoded by fadL.
- doxorubicin [periplasm] + H+ [periplasm] => H+ [cytoplasm] + doxorubicin [extracellular]. Doxorubicin transport via TolC system, encoded by (acrA and acrB and tolC) or (acrA and acrD and tolC).
- Deoxyuridine [extracellular] <=> Deoxyuridine [periplasm]. deoxyuridine transport via diffusion (extracellular to periplasm), encoded by tsx.
- Fe(III)dicitrate [extracellular] + H+ [periplasm] => H+ [cytoplasm] + Fe(III)dicitrate [periplasm]. ferric-dicitrate transport via ton system (extracellular), encoded by fecA and (tonB and exbD and exbB).
- ferric 2,3-dihydroxybenzoylserine [extracellular] + H+ [periplasm] => H+ [cytoplasm] + ferric 2,3-dihydroxybenzoylserine [periplasm]. ferric 2,3-dihydroxybenzoylserine transport via ton system (extracellular), encoded by (fiu and (tonB and exbD and exbB)) or (cirA and (tonB and exbD and exbB)).
- Fe(III)hydroxamate [extracellular] + H+ [periplasm] => H+ [cytoplasm] + Fe(III)hydroxamate [periplasm]. Fe(III)hydroxamine transport via ton system (extracellular), encoded by fhuA and (tonB and exbD and exbB).
- Ferrichrome [extracellular] + H+ [periplasm] => H+ [cytoplasm] + Ferrichrome [periplasm]. ferrichrome transport via ton system (extracellular), encoded by fhuA and (tonB and exbD and exbB).
- Fe-enterobactin [extracellular] + H+ [periplasm] => H+ [cytoplasm] + Fe-enterobactin [periplasm]. Fe-enterobactin transport via ton system (extracellular), encoded by fepA and (tonB and exbD and exbB).
- ferroxamine [extracellular] + H+ [periplasm] => H+ [cytoplasm] + ferroxamine [periplasm]. ferroxamine transport via ton system (extracellular), encoded by fhuA and (tonB and exbD and exbB).
- fusidic acid [periplasm] + H+ [periplasm] => H+ [cytoplasm] + fusidic acid [extracellular]. Fusidic acid transport via TolC system, encoded by (acrA and acrB and tolC) or (acrA and acrD and tolC).
- D-Glucose [extracellular] => D-Glucose [periplasm]. D-glucose transport via diffusion (extracellular to periplasm) irreversible, encoded by lamB.
- Guanine [extracellular] <=> Guanine [periplasm]. Guanine transport via diffusion (extracellular to periplasm), encoded by tsx.
- Hexadecanoate (n-C16:0) [extracellular] => Hexadecanoate (n-C16:0) [periplasm]. Hexadecanoate transport via facilitated irreversible diffusion (extracellular to periplasm), encoded by fadL.
- Hexadecenoate (n-C16:1) [extracellular] => Hexadecenoate (n-C16:1) [periplasm]. Hexadecenoate transport via facilitated irreversible diffusion (extracellular to periplasm), encoded by fadL.
- Inosine [extracellular] <=> Inosine [periplasm]. inosine transport via diffusion (extracellular to periplasm), encoded by tsx.
- Maltohexaose [extracellular] => Maltohexaose [periplasm]. maltohexaose transport via diffusion (extracellular to periplasm) irreversible, encoded by lamB.
- Maltopentaose [extracellular] => Maltopentaose [periplasm]. maltopentaoseMaltotriose transport via diffusion (extracellular to periplasm) irreversible, encoded by lamB.
- Maltotriose [extracellular] => Maltotriose [periplasm]. Maltotriose transport via diffusion (extracellular to periplasm) irreversible, encoded by lamB.
- Maltotetraose [extracellular] => Maltotetraose [periplasm]. maltotetraoseMaltotriose transport via diffusion (extracellular to periplasm) irreversible, encoded by lamB.
- Maltose [extracellular] => Maltose [periplasm]. maltoseMaltotriose transport via diffusion (extracellular to periplasm) irreversible, encoded by lamB.
- H+ [periplasm] + minocycline [periplasm] => H+ [cytoplasm] + minocycline [extracellular]. Minocycline transport via TolC system, encoded by (acrA and acrB and tolC) or (acrA and acrD and tolC).
- myo-Inositol hexakisphosphate [extracellular] => myo-Inositol hexakisphosphate [periplasm]. myo-inositol phosphate transport via diffusion (extracellular to periplasm), no gene assigned.
- octadecanoate (n-C18:0) [extracellular] => octadecanoate (n-C18:0) [periplasm]. Octadecanoate transport via facilitated irreversible diffusion (extracellular to periplasm), encoded by fadL.
- octadecenoate (n-C18:1) [extracellular] => octadecenoate (n-C18:1) [periplasm]. Octadecenoate (n-C18:1) transport via facilitated irreversible diffusion (extracellular to periplasm), encoded by fadL.
- Protoheme [periplasm] => Protoheme [extracellular]. protoheme transport irreversible out via diffusion (periplasm to extracellular), no gene assigned.
- tetradecanoate (n-C14:0) [extracellular] => tetradecanoate (n-C14:0) [periplasm]. Tetradecanoate transport via facilitated irreversible diffusion (extracellular to periplasm), encoded by fadL.
- tetradecenoate (n-C14:1) [extracellular] => tetradecenoate (n-C14:1) [periplasm]. Tetradecenoate transport via facilitated irreversible diffusion (extracellular to periplasm), encoded by fadL.
- H+ [periplasm] + tetracycline [periplasm] => H+ [cytoplasm] + tetracycline [extracellular]. Tetracycline transport via TolC system, encoded by (acrA and acrB and tolC) or (acrA and acrD and tolC).
- Uridine [extracellular] <=> Uridine [periplasm]. uridine transport via diffusion (extracellular to periplasm), encoded by tsx.
- novobiocin [extracellular] <=> novobiocin [periplasm]. Novobiocin transport via diffusion (extracellular to periplasm), spontaneous (no gene).
- H+ [periplasm] + novobiocin [periplasm] => H+ [cytoplasm] + novobiocin [extracellular]. Novobiocin transport via TolC system, encoded by (acrA and acrB and tolC) or (acrA and acrD and tolC).
- rifampin [extracellular] <=> rifampin [periplasm]. Rifampin transport via diffusion (extracellular to periplasm), spontaneous (no gene).
- H+ [periplasm] + rifampin [periplasm] => H+ [cytoplasm] + rifampin [extracellular]. Rifampin transport via TolC system, encoded by (acrA and acrB and tolC) or (acrA and acrD and tolC).